Lysine biosynthesis in Phaseolus vulgaris
Subsystem of Phaseolus_vulgaris_SEED_model (dengxiao01/model_contorl), a genome-scale metabolic model of Phaseolus vulgaris. It holds 5 reactions and 6 genes.
The model file names no subsystems; reactions are grouped by the subsystem or pathway that their identifiers have in BiGG, VMH, KEGG or MetaCyc, so a group may be only a fragment of its pathway.

- LL-2,6-Diaminopimelate <=> meso-2,6-Diaminopimelate in the stroma_0. LL-2,6-Diaminoheptanedioate 2-epimerase (EC 5.1.1.7), encoded by Phvul.001G170900.1.
- H+ + meso-2,6-Diaminopimelate => CO2 + L-Lysine in the stroma_0. meso 2 6 diaminoheptanedioate carboxy lyase L lysine forming d0 (EC 4.1.1.20), encoded by Phvul.001G177300.1.
- 2-Oxoglutarate + LL-2,6-Diaminopimelate <=> H2O + L-Glutamate + H+ + tetrahydrodipicolinate in the stroma_0. LL-2,6-diaminoheptanedioate:2-oxoglutarate aminotransferase (EC 2.6.1.83), encoded by Phvul.002G217100.1.
- NAD + tetrahydrodipicolinate <=> NADH + H+ + Dihydrodipicolinate in the stroma_0. 2,3,4,5-Tetrahydrodipicolinate:NAD+ oxidoreductase (EC 1.3.1.26), encoded by Phvul.007G066600.1 or Phvul.001G003100.1 or Phvul.010G108900.1.
- NADP + tetrahydrodipicolinate <=> NADPH + H+ + Dihydrodipicolinate in the stroma_0. 2,3,4,5-Tetrahydrodipicolinate:NADP+ oxidoreductase (EC 1.3.1.26), encoded by Phvul.007G066600.1 or Phvul.001G003100.1 or Phvul.010G108900.1.

Genes: Phvul.001G177300.1, Phvul.001G170900.1, Phvul.007G066600.1, Phvul.001G003100.1, Phvul.010G108900.1, Phvul.002G217100.1